AGORA2 Escherichia coli DEC2D: Lysine metabolism
Organism: Escherichia coli DEC2D
21 reactions and 25 genes.

- N2-Acetyl-L-aminoadipyl-delta-phosphate + NADPH => N2-Acetyl-L-aminoadipate semialdehyde + NADP+ + phosphate in the cytosol. Lysine biosynthesis AAA pathway 2/AcetylCoA to Lysine, encoded by WP_000799949.1 or WP_001289165.1 or BE94_RS04815. MetaNetX MNXR22677.
- H2O + Lysopine + NADP+ <=> H+ + L-lysine + NADPH + Pyruvate in the cytosol. N2-(D-1-carboxylethyl)-L-lysine:NADP+ oxidoreductase (L-lysine-forming), encoded by BE94_RS20480 or WP_001339242.1.
- L-lysine <=> (3S)-3,6-Diaminohexanoate in the cytosol. Lysine 2,3-aminomutase (EC 5.4.3.2), encoded by BE94_RS00765. MetaNetX MNXR3345.
- H+ + L-lysine => 1,5-Diaminopentane + CO2 in the cytosol. lysine decarboxylase (EC 4.1.1.18), encoded by (WP_000978629.1 or WP_001295380.1) or BE94_RS01055 or BE94_RS21255. MetaNetX MNXR3346.
- 1,5-Diaminopentane + 2-Oxoglutarate => L-glutamate + H2O + H+ + Piperideine in the cytosol. Cadaverine aminotranferase, no gene assigned.
- 5-Aminopentanoate + 2-Oxoglutarate <=> L-glutamate + 5-Oxopentanoate in the cytosol. 5-aminopentanoate:2-oxoglutarate aminotransferase (EC 2.6.1.48), no gene assigned. MetaNetX MNXR30727.
- 2-Oxoglutarate + N-Succinyl-LL-2,6-diaminoheptanedioate <=> L-glutamate + N-Succinyl-2-L-amino-6-oxoheptanedioate in the cytosol. succinyldiaminopimelate transaminase (EC 2.6.1.17), encoded by 868141.3.3999_8.peg. MetaNetX MNXR32377.
- H2O + NAD+ + 5-Oxopentanoate <=> Glutarate + 2 H+ + NADH in the cytosol. glutarate-semialdehyde:NAD+ oxidoreductase (EC 1.2.1.20), no gene assigned. MetaNetX MNXR4009.
- ATP + CoA + Glutarate => ADP + glutaryl-CoA(5-) + phosphate in the cytosol. glutaryl-CoA synthetase (EC 6.2.1.6), no gene assigned.
- 2 H2O + NAD+ + Piperideine => 5-Aminopentanoate + H+ + NADH in the cytosol. Piperideine dehydrogenase (EC 1.5.1), no gene assigned.
- L-lysine <=> D-lysine in the cytosol. Lysine racemase, encoded by BE94_RS10115 or BE94_RS02450.
- D-lysine <=> 2,5-Diaminohexanoate in the cytosol. D-2,6-Diaminohexanoic acid 5,6-aminomutase, encoded by WP_000045295.1.
- L-Aspartate 4-semialdehyde + Pyruvate <=> 4-hydroxy-tetrahydrodipicolinate + H2O + H+ in the cytosol. 4-hydroxy-tetrahydrodipicolinate synthase, encoded by 868141.3.3037.peg or 868141.3.342.peg or 868141.3.891.peg.
- 4-hydroxy-tetrahydrodipicolinate + H+ + NADH <=> H2O + NAD+ + 2,3,4,5-Tetrahydrodipicolinate in the cytosol. 4-hydroxy-tetrahydrodipicolinate reductase, encoded by 868141.3.304.peg.
- H2O + Succinyl-CoA + 2,3,4,5-Tetrahydrodipicolinate => CoA + N-Succinyl-2-L-amino-6-oxoheptanedioate in the cytosol. tetrahydrodipicolinate succinylase (EC 2.3.1.117), encoded by 868141.3.452.peg. MetaNetX MNXR5036.
- H2O + N6-Acetyl-LL-2,6-diaminoheptanedioate <=> LL-2,6-Diaminoheptanedioate + Acetate in the cytosol. N-acetyl-L,L-diaminopimelate deacetylase (EC 3.5.1.47), encoded by 868141.3.4529_17.peg. MetaNetX MNXR6536.
- LL-2,6-Diaminoheptanedioate <=> meso-2,6-Diaminoheptanedioate in the cytosol. diaminopimelate epimerase (EC 5.1.1.7), encoded by WP_001160653.1 or BE94_RS02710. MetaNetX MNXR1432.
- meso-2,6-Diaminoheptanedioate + H+ => CO2 + L-lysine in the cytosol. diaminopimelate decarboxylase (EC 4.1.1.20), encoded by 868141.3.2725_21.peg. MetaNetX MNXR1430.
- S-Adenosyl-L-methionine + Peptidyl-L-lysine => Protein N6-Methyl-L-Lysine + S-Adenosyl-L-homocysteine in the cytosol. HMR 6975 (EC 2.1.1.43), encoded by BE94_RS0125120. Rhea 51739; KEGG R03875.
- Protein N6-Methyl-L-Lysine + S-Adenosyl-L-methionine => Protein N6,N6-dimethyl-L-lysine + S-Adenosyl-L-homocysteine in the cytosol. S-Adenosyl-L-Methionine:Cytochrome-C-L-Lysine N6-Methyltransferase (EC 2.1.1.43), encoded by BE94_RS0125120. Rhea 54199; KEGG R04866.
- H2O + N-Succinyl-LL-2,6-diaminoheptanedioate => LL-2,6-Diaminoheptanedioate + Succinate in the cytosol. succinyl-diaminopimelate desuccinylase (EC 3.5.1.18), encoded by 868141.3.3030.peg. MetaNetX MNXR4792.

Genes: 868141.3.304.peg, 868141.3.3037.peg, 868141.3.342.peg, 868141.3.891.peg, WP_000799949.1, WP_001289165.1, BE94_RS04815, BE94_RS20480, WP_001339242.1, WP_000045295.1, 868141.3.4529_17.peg, 868141.3.2725_21.peg, WP_001160653.1, BE94_RS02710, BE94_RS0125120, BE94_RS00765, WP_000978629.1, WP_001295380.1, BE94_RS01055, BE94_RS21255, BE94_RS10115, BE94_RS02450, 868141.3.3030.peg, 868141.3.3999_8.peg, 868141.3.452.peg